525283.9 (emmamglass/Bacterial_Pathogens_GENRE_Database): Pentose phosphate pathway
Organism: Fusobacterium nucleatum subsp. nucleatum ATCC 23726
10 reactions and 12 genes.
The model file names no subsystems; reactions are grouped by the subsystem or pathway that their identifiers have in BiGG, VMH, KEGG or MetaCyc, so a group may be only a fragment of its pathway.
The model names genes by KEGG entries, such as scou:SCORR_v1c07590. These are probably homologs, not this organism's own genes.

1. Phosphoglucomutase (rxn34262_c), EC 5.4.2.2, 5.4.2.7
   Ribose 1-phosphate ⇌ alpha-D-Ribose 5-phosphate  (cytosol)
   Genes: scou:SCORR_v1c07590 or fnu:FN0559

2. Transketolase (rxn34273_c), EC 2.2.1.1
   D-Xylulose5-phosphate + alpha-D-Ribose 5-phosphate ⇌ Glyceraldehyde3-phosphate + Sedoheptulose7-phosphate  (cytosol)
   Genes: fnu:FN0294 or fnu:FN0295

3. D-Fructose 6-phosphate:D-glyceraldehyde-3-phosphate glycolaldehyde transferase (rxn27536_c), EC 2.2.1.1
   D-Xylulose5-phosphate + D-Erythrose4-phosphate ⇌ Glyceraldehyde3-phosphate + 6-O-phosphonato-beta-D-fructofuranose  (cytosol)
   Genes: fnu:FN0294 or fnu:FN0295

4. ATP:2-dehydro-3-deoxy-D-gluconate 6-phosphotransferase (rxn15220_c), EC 2.7.1.45
   2-keto-3-deoxygluconate + ATP ⇌ 2-Dehydro-3-deoxy-D-galactonate 6-phosphate + ADP + H+  (cytosol)
   Genes: llp:GH975_03455

5. Phosphogluconate Dehydrogenase (Decarboxylating) (rxn38009_c), EC 1.1.1.351, 1.1.1.44
   6-Phospho-D-gluconate + NADP ⇌ NADPH + CO2 + D-Ribulose5-phosphate  (cytosol)
   Genes: snu:SPNA45_01674

6. Erythrose-4-Phosphate Epimerase (rxn28146_c), EC 5.1.3.1
   D-Ribulose5-phosphate ⇌ D-Xylulose5-phosphate  (cytosol)
   Genes: fnu:FN0680

7. 5-phosphoribose isomerase (rxn38284_c), EC 5.3.1.6
   ribose-5-phosphate ⇌ D-Ribulose5-phosphate  (cytosol)
   Genes: fnu:FN1874 or pcay:FRD00_24375

8. Ribokinase (rxn33469_c), EC 2.7.1.15
   D-Ribose + ATP ⇌ ADP + H+ + ribose-5-phosphate  (cytosol)
   Genes: blau:DQQ01_03490 or pvg:CRN77_11395

9. 5-phosphoribose pyrophosphorylase (rxn38273_c), EC 2.7.6.1
   ribose-5-phosphate + ATP ⇌ PRPP + AMP + H+  (cytosol)
   Genes: fnu:FN1992

10. Deoxyribokinase (rxn01987_c), EC 2.7.1.15
   deoxyribose-5-phosphate + ADP + H+ ⇌ Thyminose + ATP  (cytosol)
   Genes: blau:DQQ01_03490 or pvg:CRN77_11395